One subsystem of Model Exported from COBRA Toolbox (emilpaulitz/PCM), a genome-scale metabolic model of an organism or community that the file does not name: 7 reactions and 67 genes.

1. ATP phosphohydrolase, EC 3.6.1.5, 3.6.1.8, 3.6.1.15, 3.6.1.-, 7.1.2.2
   H2O, water + Adenosine 5-triphosphate → Adenosine 5-diphosphate + Orthophosphate + H+, proton  (chloroplast)
   Genes: lcl_NC_015439.3_prot_XP_019067721.1_577 and lcl_NC_015439.3_prot_XP_019067721.1_577

2. ATPase_h, EC 3.6.3.14
   Adenosine 5-diphosphate [chloroplast] + Orthophosphate [chloroplast] + 4 H+, proton [thylakoidLumen] ⇌ H2O, water [chloroplast] + Adenosine 5-triphosphate [chloroplast] + 3 H+, proton [chloroplast]
   Genes: lcl_NC_007898.3_prot_YP_008563073.1_7 and lcl_NC_007898.3_prot_YP_008563074.1_8 and lcl_NC_007898.3_prot_YP_008563075.1_9 and lcl_NC_007898.3_prot_YP_008563076.1_10 and lcl_NC_007898.3_prot_YP_008563094.1_28 and lcl_NC_007898.3_prot_YP_008563095.1_29
   KEGG R00086

3. photosystem II, EC 1.10.3.9
   2 H2O, water [chloroplast] + 4 H+, proton [chloroplast] + 4 Photon [chloroplast] + 2 Plastoquinone-9 [chloroplast] → O2, oxygen [chloroplast] + 2 Plastoquinol-9 [chloroplast] + 4 H+, proton [thylakoidLumen]
   Genes: (lcl_NC_007898.3_prot_YP_008563068.1_2 and lcl_NC_007898.3_prot_YP_008563071.1_5 and lcl_NC_007898.3_prot_YP_008563072.1_6 and lcl_NC_007898.3_prot_YP_008563082.1_16 and lcl_NC_007898.3_prot_YP_008563083.1_17 and lcl_NC_007898.3_prot_YP_008563084.1_18 and lcl_NC_007898.3_prot_YP_008563085.1_19 and lcl_NC_007898.3_prot_YP_008563102.1_36 and lcl_NC_007898.3_prot_YP_008563103.1_37 and lcl_NC_007898.3_prot_YP_008563104.1_38 and lcl_NC_007898.3_prot_YP_008563105.1_39 and lcl_NC_007898.3_prot_YP_008563114.1_48 and lcl_NC_007898.3_prot_YP_008563115.1_49 and lcl_NC_007898.3_prot_YP_008563116.1_50 and lcl_NC_007898.3_prot_YP_008563117.1_51 and At1g06680 and At1g44575 and At1g67740 and At1g79040 and At2g06520 and At2g30570 and At3g21055 and (lcl_NC_015439.3_prot_NP_001296294.1_840 or lcl_NC_015439.3_prot_NP_001308345.1_3337) and At4g05180) or (lcl_NC_007898.3_prot_YP_008563068.1_2 and lcl_NC_007898.3_prot_YP_008563071.1_5 and lcl_NC_007898.3_prot_YP_008563072.1_6 and lcl_NC_007898.3_prot_YP_008563082.1_16 and lcl_NC_007898.3_prot_YP_008563083.1_17 and lcl_NC_007898.3_prot_YP_008563084.1_18 and lcl_NC_007898.3_prot_YP_008563085.1_19 and lcl_NC_007898.3_prot_YP_008563102.1_36 and lcl_NC_007898.3_prot_YP_008563103.1_37 and lcl_NC_007898.3_prot_YP_008563104.1_38 and lcl_NC_007898.3_prot_YP_008563105.1_39 and lcl_NC_007898.3_prot_YP_008563114.1_48 and lcl_NC_007898.3_prot_YP_008563115.1_49 and lcl_NC_007898.3_prot_YP_008563116.1_50 and lcl_NC_007898.3_prot_YP_008563117.1_51 and At1g06680 and At1g44575 and At1g67740 and At1g79040 and At2g06520 and At2g30570 and At3g21055 and (lcl_NC_015439.3_prot_NP_001296294.1_840 or lcl_NC_015439.3_prot_NP_001308345.1_3337) and At4g21280) or (lcl_NC_007898.3_prot_YP_008563068.1_2 and lcl_NC_007898.3_prot_YP_008563071.1_5 and lcl_NC_007898.3_prot_YP_008563072.1_6 and lcl_NC_007898.3_prot_YP_008563082.1_16 and lcl_NC_007898.3_prot_YP_008563083.1_17 and lcl_NC_007898.3_prot_YP_008563084.1_18 and lcl_NC_007898.3_prot_YP_008563085.1_19 and lcl_NC_007898.3_prot_YP_008563102.1_36 and lcl_NC_007898.3_prot_YP_008563103.1_37 and lcl_NC_007898.3_prot_YP_008563104.1_38 and lcl_NC_007898.3_prot_YP_008563105.1_39 and lcl_NC_007898.3_prot_YP_008563114.1_48 and lcl_NC_007898.3_prot_YP_008563115.1_49 and lcl_NC_007898.3_prot_YP_008563116.1_50 and lcl_NC_007898.3_prot_YP_008563117.1_51 and At1g06680 and At1g44575 and At1g67740 and At1g79040 and At2g06520 and At2g30570 and At3g21055 and At4g05180 and At5g66570) or (lcl_NC_007898.3_prot_YP_008563068.1_2 and lcl_NC_007898.3_prot_YP_008563071.1_5 and lcl_NC_007898.3_prot_YP_008563072.1_6 and lcl_NC_007898.3_prot_YP_008563082.1_16 and lcl_NC_007898.3_prot_YP_008563083.1_17 and lcl_NC_007898.3_prot_YP_008563084.1_18 and lcl_NC_007898.3_prot_YP_008563085.1_19 and lcl_NC_007898.3_prot_YP_008563102.1_36 and lcl_NC_007898.3_prot_YP_008563103.1_37 and lcl_NC_007898.3_prot_YP_008563104.1_38 and lcl_NC_007898.3_prot_YP_008563105.1_39 and lcl_NC_007898.3_prot_YP_008563114.1_48 and lcl_NC_007898.3_prot_YP_008563115.1_49 and lcl_NC_007898.3_prot_YP_008563116.1_50 and lcl_NC_007898.3_prot_YP_008563117.1_51 and At1g06680 and At1g44575 and At1g67740 and At1g79040 and At2g06520 and At2g30570 and At3g21055 and At4g21280 and At5g66570)
   KEGG R09503

4. Plastoquinol:oxidized-plastocyanin oxidoreductase, EC 7.1.1.6
   2 H+, proton [chloroplast] + 2 Oxidized plastocyanin [chloroplast] + Plastoquinol-9 [chloroplast] → 2 Reduced plastocyanin [chloroplast] + Plastoquinone-9 [chloroplast] + 4 H+, proton [thylakoidLumen]

5. photosystem I, EC 1.97.1.12
   Oxidized ferredoxin + Photon + Reduced plastocyanin → Reduced ferredoxin + Oxidized plastocyanin  (chloroplast)
   Genes: (lcl_NC_007898.3_prot_YP_008563087.1_21 and lcl_NC_007898.3_prot_YP_008563088.1_22 and lcl_NC_007898.3_prot_YP_008563098.1_32 and lcl_NC_007898.3_prot_YP_008563108.1_42 and lcl_NC_007898.3_prot_YP_008563140.1_74 and At1g03130 and At1g08380 and lcl_NC_015445.3_prot_XP_004244537.1_262 and At1g31330 and At1g52230 and At1g55670 and lcl_NC_015446.3_prot_XP_004247116.1_1356 and At2g46820 and (lcl_NC_015443.3_prot_XP_004242464.1_3060 or lcl_NC_015443.3_prot_XP_004242465.1_3061) and At5g64040) or (lcl_NC_007898.3_prot_YP_008563087.1_21 and lcl_NC_007898.3_prot_YP_008563088.1_22 and lcl_NC_007898.3_prot_YP_008563098.1_32 and lcl_NC_007898.3_prot_YP_008563108.1_42 and lcl_NC_007898.3_prot_YP_008563140.1_74 and At1g03130 and At1g08380 and lcl_NC_015445.3_prot_XP_004244537.1_262 and At1g31330 and At1g55670 and lcl_NC_015446.3_prot_XP_004247116.1_1356 and At2g46820 and At3g16140 and (lcl_NC_015443.3_prot_XP_004242464.1_3060 or lcl_NC_015443.3_prot_XP_004242465.1_3061) and At5g64040) or (lcl_NC_007898.3_prot_YP_008563087.1_21 and lcl_NC_007898.3_prot_YP_008563088.1_22 and lcl_NC_007898.3_prot_YP_008563098.1_32 and lcl_NC_007898.3_prot_YP_008563108.1_42 and lcl_NC_007898.3_prot_YP_008563140.1_74 and At1g03130 and At1g08380 and lcl_NC_015445.3_prot_XP_004244537.1_262 and At1g31330 and At1g52230 and At1g55670 and At2g46820 and (lcl_NC_015443.3_prot_XP_004242464.1_3060 or lcl_NC_015443.3_prot_XP_004242465.1_3061) and At4g28750 and At5g64040) or (lcl_NC_007898.3_prot_YP_008563087.1_21 and lcl_NC_007898.3_prot_YP_008563088.1_22 and lcl_NC_007898.3_prot_YP_008563098.1_32 and lcl_NC_007898.3_prot_YP_008563108.1_42 and lcl_NC_007898.3_prot_YP_008563140.1_74 and At1g08380 and lcl_NC_015445.3_prot_XP_004244537.1_262 and At1g31330 and At1g52230 and At1g55670 and lcl_NC_015446.3_prot_XP_004247116.1_1356 and At2g46820 and At4g02770 and (lcl_NC_015443.3_prot_XP_004242464.1_3060 or lcl_NC_015443.3_prot_XP_004242465.1_3061) and At5g64040) or (lcl_NC_007898.3_prot_YP_008563087.1_21 and lcl_NC_007898.3_prot_YP_008563088.1_22 and lcl_NC_007898.3_prot_YP_008563098.1_32 and lcl_NC_007898.3_prot_YP_008563108.1_42 and lcl_NC_007898.3_prot_YP_008563140.1_74 and At1g03130 and At1g08380 and lcl_NC_015445.3_prot_XP_004244537.1_262 and At1g31330 and At1g55670 and At2g46820 and At3g16140 and (lcl_NC_015443.3_prot_XP_004242464.1_3060 or lcl_NC_015443.3_prot_XP_004242465.1_3061) and At4g28750 and At5g64040) or (lcl_NC_007898.3_prot_YP_008563087.1_21 and lcl_NC_007898.3_prot_YP_008563088.1_22 and lcl_NC_007898.3_prot_YP_008563098.1_32 and lcl_NC_007898.3_prot_YP_008563108.1_42 and lcl_NC_007898.3_prot_YP_008563140.1_74 and At1g08380 and lcl_NC_015445.3_prot_XP_004244537.1_262 and At1g31330 and At1g55670 and lcl_NC_015446.3_prot_XP_004247116.1_1356 and At2g46820 and At3g16140 and At4g02770 and (lcl_NC_015443.3_prot_XP_004242464.1_3060 or lcl_NC_015443.3_prot_XP_004242465.1_3061) and At5g64040) or (lcl_NC_007898.3_prot_YP_008563087.1_21 and lcl_NC_007898.3_prot_YP_008563088.1_22 and lcl_NC_007898.3_prot_YP_008563098.1_32 and lcl_NC_007898.3_prot_YP_008563108.1_42 and lcl_NC_007898.3_prot_YP_008563140.1_74 and At1g08380 and lcl_NC_015445.3_prot_XP_004244537.1_262 and At1g31330 and At1g52230 and At1g55670 and At2g46820 and At4g02770 and (lcl_NC_015443.3_prot_XP_004242464.1_3060 or lcl_NC_015443.3_prot_XP_004242465.1_3061) and At4g28750 and At5g64040) or (lcl_NC_007898.3_prot_YP_008563087.1_21 and lcl_NC_007898.3_prot_YP_008563088.1_22 and lcl_NC_007898.3_prot_YP_008563098.1_32 and lcl_NC_007898.3_prot_YP_008563108.1_42 and lcl_NC_007898.3_prot_YP_008563140.1_74 and At1g08380 and lcl_NC_015445.3_prot_XP_004244537.1_262 and At1g31330 and At1g55670 and At2g46820 and At3g16140 and At4g02770 and (lcl_NC_015443.3_prot_XP_004242464.1_3060 or lcl_NC_015443.3_prot_XP_004242465.1_3061) and At4g28750 and At5g64040)
   KEGG R09542

6. Ferredoxin:NADP+ oxidoreductase, EC 1.18.1.2
   NADP+ + H+, proton + 2 Reduced ferredoxin ⇌ NADPH + 2 Oxidized ferredoxin  (chloroplast)
   Genes: lcl_NC_015439.3_prot_XP_019067721.1_577 and lcl_NC_015439.3_prot_XP_019067721.1_577

7. ferredoxin---quinone oxidoreductase (H+-translocating); NDH-1L complex; 7.1.1.10, EC 7.1.1.-
   6 H+, proton [chloroplast] + 2 Reduced ferredoxin [chloroplast] + Plastoquinone-9 [chloroplast] → 2 Oxidized ferredoxin [chloroplast] + Plastoquinol-9 [chloroplast] + 4 H+, proton [thylakoidLumen]
   Genes: lcl_NC_007898.3_prot_YP_008563091.1_25 or lcl_NC_007898.3_prot_YP_008563092.1_26 or lcl_NC_007898.3_prot_YP_008563093.1_27 or lcl_NC_007898.3_prot_YP_008563134.1_68 or lcl_NC_007898.3_prot_YP_008563139.1_73 or lcl_NC_007898.3_prot_YP_008563141.1_75 or lcl_NC_007898.3_prot_YP_008563142.1_76 or lcl_NC_007898.3_prot_YP_008563143.1_77 or lcl_NC_007898.3_prot_YP_008563144.1_78 or lcl_NC_007898.3_prot_YP_008563145.1_79 or lcl_NC_007898.3_prot_YP_008563149.1_83 or lcl_NC_015441.3_prot_XP_004237361.1_1767 or lcl_NC_015448.3_prot_XP_004249910.1_125 or lcl_NC_015448.3_prot_XP_010312492.1_126

Subsystem: Lightreactions